Glycolysis / Gluconeogenesis in Gardnerella vaginalis
Subsystem of 2702.328 (emmamglass/bacterialvaginosis_interactions), a genome-scale metabolic model of Gardnerella vaginalis. It holds 18 reactions and 30 genes.
The model file names no subsystems; reactions are grouped by the subsystem or pathway that their identifiers have in BiGG, VMH, KEGG or MetaCyc, so a group may be only a fragment of its pathway.
Identifiers like stur:STURON_00823 are KEGG genes, often of other species, which seem to stand in for this genome's matching genes.

1. Phosphoglucomutase (rxn33867_c), EC 5.4.2.2, 5.4.2.5
   Glucose-1-phosphate <=> D-glucose-6-phosphate  (cytosol)
   Genes: stur:STURON_00823 or gvh:HMPREF9231_1168

2. Glucose-6-Phosphate Isomerase (rxn34220_c), EC 5.1.3.15, 5.3.1.9
   D-glucose-6-phosphate <=> beta-D-Glucose 6-phosphate  (cytosol)
   Genes: vei:Veis_4222 or gvh:HMPREF9231_0314

3. Glucokinase (rxn33404_c), EC 2.7.1.1, 2.7.1.2
   beta-D-Glucose + ATP <=> beta-D-Glucose 6-phosphate + ADP + H+  (cytosol)
   Genes: tto:Thethe_01622 or cazo:G3A45_06055 or gvg:HMPREF0421_20174 or gvg:HMPREF0421_20897 or art:Arth_0580 or pmo:Pmob_0855

4. Glucose-6-Phosphate Isomerase (rxn33486_c), EC 5.3.1.9
   beta-D-Glucose 6-phosphate <=> D-fructose-6-phosphate  (cytosol)
   Genes: vei:Veis_4222 or gvh:HMPREF9231_0314

5. 3-PGK (rxn38257_c), EC 2.7.2.3
   3-Phosphoglycerate + ATP <=> 1,3-Bisphospho-D-glycerate + ADP  (cytosol)
   Genes: gvg:HMPREF0421_20767 or dsd:GD606_04755

6. 3-phosphoglyceraldehyde dehydrogenase (rxn38113_c), EC 1.2.1.12, 1.2.1.59
   NAD + Phosphate + Glyceraldehyde3-phosphate <=> NADH + H+ + 1,3-Bisphospho-D-glycerate  (cytosol)
   Genes: gvg:HMPREF0421_21168

7. (S)-Lactate:NAD+ oxidoreductase (rxn34240_c), EC 1.1.1.27
   L-Lactate + NAD <=> NADH + Pyruvate + H+  (cytosol)
   Genes: gvh:HMPREF9231_0845 or gvg:HMPREF0421_20527

8. pyruvate dehydrogenase E1 component alpha subunit (rxn31361_c), EC 1.2.4.1, 2.2.1.6, 4.1.1.1
   Pyruvate + TPP + H+ => CO2 + 2-Hydroxyethyl-ThPP  (cytosol)
   Genes: gvh:HMPREF9231_0674

9. ATP:pyruvate 2-O-phosphotransferase (rxn35242_c), EC 2.7.1.40
   ADP + Phosphoenolpyruvate + H+ <=> ATP + Pyruvate  (cytosol)
   Genes: gvg:HMPREF0421_20976

10. 2-Phospho-D-glycerate 2,3-phosphomutase (rxn35234_c), EC 5.4.2.1, 5.4.2.11, 5.4.2.12
   3-Phosphoglycerate <=> 2-Phospho-D-glycerate  (cytosol)
   Genes: ccz:CCALI_02366 or bcho:BcFMB_06125 or gvg:HMPREF0421_20538 or mib:UY43_C0001G0586 or bths:CNY62_11350

11. 14-3-2-protein (rxn37953_c), EC 4.2.1.11
   2-Phospho-D-glycerate <=> Phosphoenolpyruvate + H2O  (cytosol)
   Genes: gvg:HMPREF0421_20718

12. Alpha-D-Glucose-1-Phosphate Phosphohydrolase (rxn15095_c), EC 3.1.3.10
   H2O + Glucose-1-phosphate => Phosphate + ALPHA-D-GLUCOSE  (cytosol)
   Genes: gvh:HMPREF9231_1023

13. ATP:alpha-D-glucose 6-phosphotransferase (rxn38359_c), EC 2.7.1.1, 2.7.1.2
   ATP + ALPHA-D-GLUCOSE <=> 6-O-phosphonato-alpha-D-glucopyranose + ADP + H+  (cytosol)
   Genes: tto:Thethe_01622 or cazo:G3A45_06055 or gvg:HMPREF0421_20174 or gvg:HMPREF0421_20897 or art:Arth_0580 or pmo:Pmob_0855

14. RXN-6182 (rxn38399_c), EC 5.3.1.9
   6-O-phosphonato-alpha-D-glucopyranose <=> 6-O-phosphonato-beta-D-fructofuranose  (cytosol)
   Genes: vei:Veis_4222 or gvh:HMPREF9231_0314

15. ALCOHOL-DEHYDROG-RXN (rxn38034_c), EC 1.1.1.1, 1.1.1.71
   Ethanol + NAD <=> NADH + H+ + Acetaldehyde  (cytosol)
   Genes: gvg:HMPREF0421_21285 or gvg:HMPREF0421_20841

16. Aldose 1-epimerase (rxn34185_c), EC 5.1.3.3
   D-Glucose <=> beta-D-Glucose  (cytosol)
   Genes: gvg:HMPREF0421_21170

17. 1,6-Diphosphofructose aldolase (rxn38097_c), EC 4.1.2.13
   1,6-di-O-phosphonato-beta-D-fructofuranose <=> Glycerone-phosphate + Glyceraldehyde3-phosphate  (cytosol)
   Genes: gvh:HMPREF9231_1338

18. Triosephosphate Isomerase (rxn33035_c), EC 5.3.1.1
   Glyceraldehyde3-phosphate <=> Glycerone-phosphate  (cytosol)
   Genes: tgy:X802_05030 or gvg:HMPREF0421_20768

Genes: stur:STURON_00823, gvh:HMPREF9231_1168, tto:Thethe_01622, cazo:G3A45_06055, gvg:HMPREF0421_20174, gvg:HMPREF0421_20897, art:Arth_0580, pmo:Pmob_0855, gvg:HMPREF0421_20767, dsd:GD606_04755, gvh:HMPREF9231_0674, gvh:HMPREF9231_0845, gvg:HMPREF0421_20527, gvg:HMPREF0421_21168, ccz:CCALI_02366, bcho:BcFMB_06125, gvg:HMPREF0421_20538, mib:UY43_C0001G0586, bths:CNY62_11350, gvh:HMPREF9231_1023, gvg:HMPREF0421_20718, tgy:X802_05030, gvg:HMPREF0421_20768, vei:Veis_4222, gvh:HMPREF9231_0314, gvg:HMPREF0421_21285, gvg:HMPREF0421_20841, gvg:HMPREF0421_21170, gvh:HMPREF9231_1338, gvg:HMPREF0421_20976